One subsystem of Lactobacillus fermentum strain FTDC 8312 (Tjmoutinho/Lactobacillus), a genome-scale metabolic model of Limosilactobacillus fermentum: 42 reactions and 41 genes.
The model file names no subsystems; reactions are grouped by the subsystem or pathway that their identifiers have in BiGG, VMH, KEGG or MetaCyc, so a group may be only a fragment of its pathway.

- ATP + CMP + H+ <=> ADP + CDP in the cytosol. ATP:CMP phosphotransferase (EC 2.7.4.14, 2.7.4.25), encoded by 1613_._133_._peg_._1071.
- CDP + trdrd => H2O + dCDP + trdox in the cytosol. 2'-Deoxycytidine diphosphate:oxidized-thioredoxin 2'-oxidoreductase (EC 1.17.4.1), encoded by (1613_._133_._peg_._2105 or 1613_._133_._peg_._2106 or 1613_._133_._peg_._340) and (1613_._133_._peg_._2107 or 1613_._133_._peg_._341) and (1613_._133_._peg_._2108 or 1613_._133_._peg_._2203).
- ATP + dCDP <=> ADP + dCTP in the cytosol. ATP:dCDP phosphotransferase (EC 2.7.4.6), encoded by 1613_._133_._peg_._1253.
- ATP + H+ + dCMP <=> ADP + dCDP in the cytosol. ATP:dCMP phosphotransferase (EC 2.7.4.14, 2.7.4.25), encoded by 1613_._133_._peg_._1071.
- NADPH + H+ + trdox <=> NADP + trdrd in the cytosol. NADPH:oxidized-thioredoxin oxidoreductase (EC 1.6.4.5, 1.8.1.9), encoded by 1613_._133_._peg_._2139 or 1613_._133_._peg_._414.
- CTP + trdrd => H2O + dCTP + trdox in the cytosol. 2'-Deoxyuridine 5'-triphosphate:oxydized-thioredoxin 2'-oxidoreductase (EC 1.17.4.2), encoded by 1613_._133_._peg_._1705.
- UTP + trdrd => H2O + dUTP + trdox in the cytosol. 2'-Deoxyuridine 5'-triphosphate:oxydized-thioredoxin 2'-oxidoreductase (EC 1.17.4.2), encoded by 1613_._133_._peg_._1705.
- ATP + dUDP <=> ADP + dUTP in the cytosol. ATP:dUDP phosphotransferase (EC 2.7.4.6), encoded by 1613_._133_._peg_._1253.
- H2O + dUTP => PPi + 2 H+ + dUMP in the cytosol. dUTP nucleotidohydrolase (EC 3.6.1.19, 3.6.1.23), encoded by 1613_._133_._peg_._315 or 1613_._133_._peg_._1944.
- ATP + Deoxyuridine <=> ADP + H+ + dUMP in the cytosol. ATP:deoxyuridine 5'-phosphotransferase (EC 2.7.1.21), encoded by 1613_._133_._peg_._509.
- ATP + H+ + dUMP <=> ADP + dUDP in the cytosol. ATP:dUMP phosphotransferase (EC 2.7.4.4, 2.7.4.9), encoded by 1613_._133_._peg_._1579.
- 5-10-Methylenetetrahydrofolate + dUMP => dTMP + Dihydrofolate in the cytosol. 5,10-Methylenetetrahydrofolate:dUMP C-methyltransferase (EC 2.1.1.45), encoded by 1613_._133_._peg_._1079.
- ATP + Thymidine <=> ADP + H+ + dTMP in the cytosol. ATP:thymidine 5'-phosphotransferase (EC 2.7.1.21), encoded by 1613_._133_._peg_._509.
- ATP + H+ + dTMP <=> ADP + dTDP in the cytosol. ATP:dTMP phosphotransferase (EC 2.7.4.12, 2.7.4.13, 2.7.4.9), encoded by 1613_._133_._peg_._348.
- ATP + dTDP <=> ADP + TTP in the cytosol. ATP:dTDP phosphotransferase (EC 2.7.4.6), encoded by 1613_._133_._peg_._1253.
- UDP + trdrd => H2O + dUDP + trdox in the cytosol. 2'-Deoxyuridine 5'-diphosphate:oxidized-thioredoxin 2'-oxidoreductase (EC 1.17.4.1), encoded by (1613_._133_._peg_._2105 or 1613_._133_._peg_._2106 or 1613_._133_._peg_._340) and (1613_._133_._peg_._2107 or 1613_._133_._peg_._341) and (1613_._133_._peg_._2108 or 1613_._133_._peg_._2203).
- ATP + CDP <=> ADP + CTP in the cytosol. ATP:CDP phosphotransferase (EC 2.7.4.6), encoded by 1613_._133_._peg_._1253.
- ATP + NH3 + UTP <=> ADP + Phosphate + CTP + 2 H+ in the cytosol. UTP:ammonia ligase(ADP-forming) (EC 6.3.4.2), encoded by 1613_._133_._peg_._257 or 1613_._133_._peg_._2051.
- H2O + H+ + Cytosine => NH3 + Uracil in the cytosol. Cytosine aminohydrolase (EC 3.5.4.1), encoded by 1613_._133_._peg_._1118.
- NAD + Hydrouracil <=> NADH + H+ + Uracil in the cytosol. 5,6-Dihydrouracil:NAD+ oxidoreductase (EC 1.3.1.1), encoded by 1613_._133_._peg_._1375.
- Uracil + ribose-5-phosphate => H2O + Pseudouridine 5'-phosphate in the cytosol. uracil hydro-lyase (adding D-ribose 5-phosphate;pseudouridine-5'-phosphate-forming) (EC 3.2.-.-, 4.2.1.70), encoded by 1613_._133_._peg_._1066 and 1613_._133_._peg_._1436.
- Uracil + PRPP => PPi + H+ + UMP in the cytosol. UMP:diphosphate phospho-alpha-D-ribosyltransferase (EC 2.4.2.9), encoded by 1613_._133_._peg_._514 and 1613_._133_._peg_._58.
- GTP + Uridine <=> GDP + H+ + UMP in the cytosol. GTP:uridine 5'-phosphotransferase (EC 2.7.1.48), encoded by 1613_._133_._peg_._1611.
- ATP + H+ + UMP <=> ADP + UDP in the cytosol. ATP:UMP phosphotransferase (EC 2.7.4.14, 2.7.4.22, 2.7.4.4), encoded by 1613_._133_._peg_._1899 or 1613_._133_._peg_._1579.
- ATP + Uridine <=> ADP + H+ + UMP in the cytosol. ATP:uridine 5'-phosphotransferase (EC 2.7.1.48), encoded by 1613_._133_._peg_._1611.
- ITP + Uridine <=> H+ + IDP + UMP in the cytosol. ITP:uridine 5'-phosphotransferase (EC 2.7.1.48), encoded by 1613_._133_._peg_._1611.
- ITP + Cytidine <=> CMP + H+ + IDP in the cytosol. ITP:cytidine 5'-phosphotransferase (EC 2.7.1.48), encoded by 1613_._133_._peg_._1071.
- H2O + H+ + dCMP => NH3 + dUMP in the cytosol. dCMP aminohydrolase (EC 3.5.4.12), encoded by 1613_._133_._peg_._678.
- PRPP + Orotate => PPi + H+ + Orotidylic acid in the cytosol. Orotidine-5'-phosphate:diphosphate phospho-alpha-D-ribosyl-transferase (EC 2.4.2.10), encoded by 1613_._133_._peg_._60 or 1613_._133_._peg_._161.
- H+ + Orotidylic acid => CO2 + UMP in the cytosol. orotidine-5'-phosphate carboxy-lyase (UMP-forming) (EC 4.1.1.23), encoded by 1613_._133_._peg_._59.
- H2O + S-Dihydroorotate <=> H+ + N-Carbamoyl-L-aspartate in the cytosol. (S)-Dihydroorotate amidohydrolase (EC 3.5.2.3), encoded by 1613_._133_._peg_._1512.
- GTP + Cytidine <=> GDP + CMP + H+ in the cytosol. GTP:cytidine 5'-phosphotransferase (EC 2.7.1.-, 2.7.1.48), encoded by 1613_._133_._peg_._1611.
- H2O + H+ + 5-Methylcytosine => NH3 + Thymine in the cytosol. 5-Methylcytosine aminohydrolase (EC 3.5.4.1), encoded by 1613_._133_._peg_._1118.
- NAD + Dihydrothymine <=> NADH + H+ + Thymine in the cytosol. 5,6-Dihydrothymine:NAD+ oxidoreductase (EC 1.3.1.1), encoded by 1613_._133_._peg_._1375.
- H2O + 2 ATP + L-Glutamine + H2CO3 => 2 ADP + Phosphate + L-Glutamate + 2 H+ + Carbamoylphosphate in the cytosol. hydrogen-carbonate:L-glutamine amido-ligase (ADP-forming, carbamate-phosphorylating) (EC 6.3.5.5), encoded by (1613_._133_._peg_._1434 or 1613_._133_._peg_._1510 or 1613_._133_._peg_._886) and (1613_._133_._peg_._1435 or 1613_._133_._peg_._1511 or 1613_._133_._peg_._885).
- L-Aspartate + Carbamoylphosphate => Phosphate + H+ + N-Carbamoyl-L-aspartate in the cytosol. Carbamoyl-phosphate:L-aspartate carbamoyltransferase (EC 2.1.3.2), encoded by 1613_._133_._peg_._1513.
- ATP + Cytidine <=> ADP + CMP + H+ in the cytosol. ATP:cytidine 5'-phosphotransferase (EC 2.7.1.-, 2.7.1.213, 2.7.1.48), encoded by 1613_._133_._peg_._1611.
- H2O + H+ + Deoxycytidine => NH3 + Deoxyuridine in the cytosol. Deoxycytidine aminohydrolase (EC 3.5.4.14, 3.5.4.5), encoded by 1613_._133_._peg_._1587.
- H2O + H+ + Cytidine => NH3 + Uridine in the cytosol. Cytidine aminohydrolase (EC 3.5.4.5), encoded by 1613_._133_._peg_._1587.
- ATP + UDP <=> ADP + UTP in the cytosol. ATP:UDP phosphotransferase (EC 2.7.4.6), encoded by 1613_._133_._peg_._1253.
- H2O + ATP + L-Glutamine + UTP => ADP + Phosphate + L-Glutamate + CTP + 2 H+ in the cytosol. UTP:L-glutamine amido-ligase (ADP-forming) (EC 6.3.4.2), encoded by 1613_._133_._peg_._257 or 1613_._133_._peg_._2051.
- UTP + Cytidine <=> UDP + CMP + H+ in the cytosol. UTP:cytidine 5'-phosphotransferase (EC 2.7.1.48), encoded by 1613_._133_._peg_._1611.

Subsystem: Pyrimidine metabolism